One subsystem of AGORA2 Bacillus velezensis UCMB5036, a genome-scale metabolic model of Bacillus velezensis UCMB5036, version 2.01: 71 reactions and 33 genes.

reaction | equation | compartment | EC | gene rule | PMID
CDP-glycerol polyglycerophosphate glycerophosphotransferase | N-Acetyl-beta-D-mannosaminyl-1,4-N-acetyl-D- glucosaminyldiphosphoundecaprenol + 45 CDPglycerol ⇌ 45 CMP + 45 H+ + Prenol-45n teichoic acid | cytosol | - | Bacillus_velezensis_UCMB5036__.RAST.CDS.3361 and Bacillus_velezensis_UCMB5036__.RAST.CDS.3365 | -
D-alanine-polyphosphoribitol ligase | 45 D-alanine + 45 ATP + Prenol-45n teichoic acid → 45 AMP + 45 H2O + 45 Diphosphate + Prenol-45n teichoic acid-alanine substituted | cytosol | - | Bacillus_velezensis_UCMB5036__.RAST.CDS.3660 and Bacillus_velezensis_UCMB5036__.RAST.CDS.3659 and Bacillus_velezensis_UCMB5036__.RAST.CDS.3662 and Bacillus_velezensis_UCMB5036__.RAST.CDS.3661 | -
Teichoic acid D-alanine substituted export | Peptidoglycan polymer (n-1 subunits) + Prenol-45n teichoic acid-alanine substituted ⇌ glycerol teichoic acid (n=45), linked, D-ala substituted + Undecaprenyl phosphate | cytosol | - | Bacillus_velezensis_UCMB5036__.RAST.CDS.3360 and Bacillus_velezensis_UCMB5036__.RAST.CDS.3359 | -
UDP-N-acetylglucosamine:undecaprenylphosphate N-acetylglucosamine -1-phosphate transferase | UDP-N-acetyl-alpha-D-glucosamine(2-) + Undecaprenyl phosphate → UMP + Undecaprenyl diphospho N-acetyl-glucosamine | cytosol | 2.7.8.33 | Bacillus_velezensis_UCMB5036__.RAST.CDS.3344 | -
Minor teichoic acid synthesis (n=30) | H2O + 30 UDP-N-acetyl-D-galactosamine(2-) + 30 UDPglucose ⇌ minor teichoic acid (acetylgalactosamine glucose phosphate, n=30) + 30 UDP + 30 UMP | cytosol | - | - | -
teichuronic acid n=45 unlinked GalNAc-GlcA repeated | 45 UDP-N-acetyl-D-galactosamine(2-) + 45 UDP-D-glucuronate ⇌ 45 H+ + teichuronic acid (GlcA + GalNac, 45 repeating unit) + 45 UDP + 45 UMP | cytosol | - | unknown gene and Bacillus_velezensis_UCMB5036__.RAST.CDS.3351 and Bacillus_velezensis_UCMB5036__.RAST.CDS.3346 and Bacillus_velezensis_UCMB5036__.RAST.CDS.3345 and Bacillus_velezensis_UCMB5036__.RAST.CDS.3347 and Bacillus_velezensis_UCMB5036__.RAST.CDS.3348 | -
phospho-N-acetylmuramoyl-pentapeptide-transferase (gamma-glutamate) | UDP-N-acetylmuramoyl-L-alanyl-gamma-D-glutamyl-L-lysyl-D-alanyl-D-alanine + Undecaprenyl phosphate → Undecaprenyl-diphospho-N-acetylmuramoyl-L-alanyl-gamma-D-glutamyl-L-lysyl-D-alanyl-D-alanine + UMP | cytosol | 2.7.8.13 | Bacillus_velezensis_UCMB5036__.RAST.CDS.1509 | -
UDP-N-acetylglucosamine-N-acetylmuramyl-(pentapeptide)pyrophosphoryl-undecaprenol N-acetylglucosamine transferase | Undecaprenyl-diphospho-N-acetylmuramoyl-L-alanyl-gamma-D-glutamyl-L-lysyl-D-alanyl-D-alanine + UDP-N-acetyl-alpha-D-glucosamine(2-) → H+ + Undecaprenyl-diphospho-N-acetylmuramoyl-(N-acetylglucosamine)-L-alanyl-gamma-D-glutamyl-L-lysyl-D-alanyl-D-alanine + UDP | cytosol | 2.4.1.227 | Bacillus_velezensis_UCMB5036__.RAST.CDS.1512 | -
glutamine synthetase (uaaGgla) | ATP + Ammonium + Undecaprenyl-diphospho-N-acetylmuramoyl-(N-acetylglucosamine)-L-alanyl-gamma-D-glutamyl-L-lysyl-D-alanyl-D-alanine → ADP + H+ + phosphate + Undecaprenyl-diphospho-N-acetylmuramoyl-(N-acetylglucosamine)-L-alanyl-D-isoglutaminyl-L-lysyl-D-alanyl-D-alanine | cytosol | 6.3.1.2 | Bacillus_velezensis_UCMB5036__.RAST.CDS.1746 | -
phospho-N-acetylmuramoyl-pentapeptide-transferase (meso-2,6-diaminopimelate) | Undecaprenyl phosphate + UDP-N-acetylmuramoyl-L-alanyl-D-glutamyl-meso-2,6-diaminopimeloyl-D-alanyl-D-alanine → Undecaprenyl-diphospho-N-acetylmuramoyl-L-alanyl-D-glutamyl-meso-2,6-diaminopimeloyl-D-alanyl-D-alanine + UMP | cytosol | 2.7.8.13 | Bacillus_velezensis_UCMB5036__.RAST.CDS.1509 | -
UDP-N-acetylglucosamine-N-acetylmuramyl-(pentapeptide)pyrophosphoryl-undecaprenol N-acetylglucosamine transferase | UDP-N-acetyl-alpha-D-glucosamine(2-) + Undecaprenyl-diphospho-N-acetylmuramoyl-L-alanyl-D-glutamyl-meso-2,6-diaminopimeloyl-D-alanyl-D-alanine → H+ + Undecaprenyl-diphospho-N-acetylmuramoyl-(N-acetylglucosamine)-L-ala-D-glu-meso-2,6-diaminopimeloyl-D-ala-D-ala + UDP | cytosol | 2.4.1.227 | Bacillus_velezensis_UCMB5036__.RAST.CDS.1512 | -
glutamine synthetase (uaagmda) | ATP + Ammonium + Undecaprenyl-diphospho-N-acetylmuramoyl-(N-acetylglucosamine)-L-ala-D-glu-meso-2,6-diaminopimeloyl-D-ala-D-ala → ADP + H+ + phosphate + Undecaprenyl-diphospho-N-acetylmuramoyl-(N-acetylglucosamine)-L-alanyl-D-glutaminyl-meso-2,6-diaminopimeloyl-D-alanyl-D-alanine | cytosol | 6.3.1.2 | Bacillus_velezensis_UCMB5036__.RAST.CDS.1746 | -
Peptidoglycan subunit synthesis | Peptidoglycan polymer (n-1 subunits) + H+ + Undecaprenyl-diphospho-N-acetylmuramoyl-(N-acetylglucosamine)-L-ala-D-glu-meso-2,6-diaminopimeloyl-D-ala-D-ala → Peptidoglycan polymer (n subunits) + CO2 + Undecaprenyl diphosphate | cytosol | - | Bacillus_velezensis_UCMB5036__.RAST.CDS.3556 or Bacillus_velezensis_UCMB5036__.RAST.CDS.975 or Bacillus_velezensis_UCMB5036__.RAST.CDS.2913 or Bacillus_velezensis_UCMB5036__.RAST.CDS.2082 | -
undecaprenyl-diphosphatase | H2O + Undecaprenyl diphosphate → H+ + phosphate + Undecaprenyl phosphate | cytosol | 3.6.1.27 | Bacillus_velezensis_UCMB5036__.RAST.CDS.2876 | -
Teichoic acid glucose substituted export | Peptidoglycan polymer (n-1 subunits) + Prenol-45n teichoic acid-glucose substituted ⇌ glycerol teichoic acid (n=45), linked, glucose substituted + Undecaprenyl phosphate | cytosol | - | Bacillus_velezensis_UCMB5036__.RAST.CDS.3360 and Bacillus_velezensis_UCMB5036__.RAST.CDS.3359 | -
Teichoic acid unsubstituted export | Peptidoglycan polymer (n-1 subunits) + Prenol-45n teichoic acid ⇌ glycerol teichoic acid (n=45), linked, unsubstituted + Undecaprenyl phosphate | cytosol | - | Bacillus_velezensis_UCMB5036__.RAST.CDS.3359 and Bacillus_velezensis_UCMB5036__.RAST.CDS.3360 | -
Polyglycerol-phosphate alpha-glucosyltransferase | Prenol-45n teichoic acid + 45 UDPglucose ⇌ 45 H+ + Prenol-45n teichoic acid-glucose substituted + 45 UDP | cytosol | - | - | -
glucosamine-1-phosphate N-acetyltransferase | Acetyl-CoA + D-Glucosamine 1-phosphate → N-Acetyl-D-glucosamine 1-phosphate + CoA + H+ | cytosol | 2.3.1.157 | Bacillus_velezensis_UCMB5036__.RAST.CDS.53 and Bacillus_velezensis_UCMB5036__.RAST.CDS.53 | -
glutamine synthetase (uaaAgld) | ATP + Ammonium + Undecaprenyl-diphospho-N-acetylmuramoyl-(N-acetylglucosamine)-L-alanyl-D-glutamyl-L-lysyl-D-alanyl-D-alanine → ADP + H+ + phosphate + Undecaprenyl-diphospho-N-acetylmuramoyl-(N-acetylglucosamine)-L-alanyl-D-glutaminyl-L-lysyl-D-alanyl-D-alanine | cytosol | 6.3.1.2 | Bacillus_velezensis_UCMB5036__.RAST.CDS.1746 | -
Hexadecanoyl(palmitoyl)-glycerol-3-phosphate O-acyltransferase | Glycerol 3-phosphate + fa6coa,Iso-C16:0 CoA Isohexadecanoyl-CoA ⇌ 1-hexadecanoyl-sn-glycerol 3-phosphate + CoA | cytosol | - | Bacillus_velezensis_UCMB5036__.RAST.CDS.1820 and Bacillus_velezensis_UCMB5036__.RAST.CDS.1580 | -
isoheptadecanoyl-UDP-glucosyltransferase (monoglucosyl) | 1,2-Diisoheptadecanoyl-sn-glycerol + UDPglucose ⇌ H+ + Monoglucosyl-1,2 diisoheptadecanoylglycerol + UDP | cytosol | - | Bacillus_velezensis_UCMB5036__.RAST.CDS.2038 | -
isoheptadecanoyl-UDP-glucosyltransferase (diglucosyl) | Monoglucosyl-1,2 diisoheptadecanoylglycerol + UDPglucose ⇌ Diglucosyl-1,2 diisoheptadecanoylglycerol + H+ + UDP | cytosol | - | Bacillus_velezensis_UCMB5036__.RAST.CDS.2038 | -
isoheptadecanoyl-lipoteichoic acid synthesis (n=24), linked, unsubstituted | 24 CDPglycerol + Diglucosyl-1,2 diisoheptadecanoylglycerol ⇌ 24 CMP + 24 H+ + Isoheptadecanoyllipoteichoic acid (n=24), linked, unsubstituted | cytosol | 2.7.8.12 | Bacillus_velezensis_UCMB5036__.RAST.CDS.3361 | -
Isoheptadecanoyl-lipoteichoic acid synthesis n=24 unlinked D-alanine substituted | 24 D-alanine + 24 ATP + Isoheptadecanoyllipoteichoic acid (n=24), linked, unsubstituted → 24 AMP + 24 H2O + Isoheptadecanoyllipoteichoic acid (n=24), linked, D-alanine substituted + 24 Diphosphate | cytosol | - | Bacillus_velezensis_UCMB5036__.RAST.CDS.3662 | -
isoheptadecanoyl-lipoteichoic acid synthesis (n=24), linked, N-acetylglucosamine substituted | Isoheptadecanoyllipoteichoic acid (n=24), linked, unsubstituted + 24 UDP-N-acetyl-alpha-D-glucosamine(2-) ⇌ 24 H+ + Isoheptadecanoyllipoteichoic acid (n=24), linked, N-acetyl-D-glucosamine + 24 UDP | cytosol | 2.7.8.- | Bacillus_velezensis_UCMB5036__.RAST.CDS.3344 | -
isopentadecanoyl-UDP-glucosyltransferase (monoglucosyl) | 1,2-Diisopentadecanoyl-sn-glycerol + UDPglucose ⇌ H+ + Monoglucosyl-1,2 diisopentadecanoylglycerol + UDP | cytosol | - | Bacillus_velezensis_UCMB5036__.RAST.CDS.2038 | -
isopentadecanoyl-UDP-glucosyltransferase (diglucosyl) | Monoglucosyl-1,2 diisopentadecanoylglycerol + UDPglucose ⇌ Diglucosyl-1,2 diisopentadecanoylglycerol + H+ + UDP | cytosol | - | Bacillus_velezensis_UCMB5036__.RAST.CDS.2038 | -
isopentadecanoyl-lipoteichoic acid synthesis (n=24), linked, unsubstituted | 24 CDPglycerol + Diglucosyl-1,2 diisopentadecanoylglycerol ⇌ 24 CMP + 24 H+ + Isopentadecanoyllipoteichoic acid (n=24), linked, unsubstituted | cytosol | 2.7.8.12 | Bacillus_velezensis_UCMB5036__.RAST.CDS.3361 | -
Isopentadecanoyl-lipoteichoic acid synthesis n=24 unlinked D-alanine substituted | 24 D-alanine + 24 ATP + Isopentadecanoyllipoteichoic acid (n=24), linked, unsubstituted → 24 AMP + 24 H2O + Isopentadecanoyllipoteichoic acid (n=24), linked, D-alanine substituted + 24 Diphosphate | cytosol | - | Bacillus_velezensis_UCMB5036__.RAST.CDS.3662 | -
isopentadecanoyl-lipoteichoic acid synthesis (n=24), linked, N-acetylglucosamine substituted | Isopentadecanoyllipoteichoic acid (n=24), linked, unsubstituted + 24 UDP-N-acetyl-alpha-D-glucosamine(2-) ⇌ 24 H+ + Isopentadecanoyllipoteichoic acid (n=24), linked, N-acetyl-D-glucosamine + 24 UDP | cytosol | 2.7.8.- | Bacillus_velezensis_UCMB5036__.RAST.CDS.3344 | -
isotetradecanoyl-UDP-glucosyltransferase (monoglucosyl) | 1,2-Diisotetradecanoyl-sn-glycerol + UDPglucose ⇌ H+ + Monoglucosyl-1,2 diisotetradecanoylglycerol + UDP | cytosol | - | Bacillus_velezensis_UCMB5036__.RAST.CDS.2038 | -
isotetradecanoyl-UDP-glucosyltransferase (diglucosyl) | Monoglucosyl-1,2 diisotetradecanoylglycerol + UDPglucose ⇌ Diglucosyl-1,2 diisotetradecanoylglycerol + H+ + UDP | cytosol | - | Bacillus_velezensis_UCMB5036__.RAST.CDS.2038 | -
isotetradecanoyl-lipoteichoic acid synthesis (n=24), linked, unsubstituted | 24 CDPglycerol + Diglucosyl-1,2 diisotetradecanoylglycerol ⇌ 24 CMP + 24 H+ + Isotetradecanoyllipoteichoic acid (n=24), linked, unsubstituted | cytosol | 2.7.8.12 | Bacillus_velezensis_UCMB5036__.RAST.CDS.3361 | -
Isotetradecanoyl-lipoteichoic acid synthesis n=24 unlinked D-alanine substituted | 24 D-alanine + 24 ATP + Isotetradecanoyllipoteichoic acid (n=24), linked, unsubstituted → 24 AMP + 24 H2O + Isotetradecanoyllipoteichoic acid (n=24), linked, D-alanine substituted + 24 Diphosphate | cytosol | - | Bacillus_velezensis_UCMB5036__.RAST.CDS.3662 | -
isotetradecanoyl-lipoteichoic acid synthesis (n=24), linked, N-acetylglucosamine substituted | Isotetradecanoyllipoteichoic acid (n=24), linked, unsubstituted + 24 UDP-N-acetyl-alpha-D-glucosamine(2-) ⇌ 24 H+ + Isotetradecanoyllipoteichoic acid (n=24), linked, N-acetyl-D-glucosamine + 24 UDP | cytosol | 2.7.8.- | Bacillus_velezensis_UCMB5036__.RAST.CDS.3344 | -
isohexadecanoyl-UDP-glucosyltransferase (monoglucosyl) | 1,2-Diisohexadecanoyl-sn-glycerol + UDPglucose ⇌ H+ + Monoglucosyl-1,2 diisohexadecanoylglycerol + UDP | cytosol | - | Bacillus_velezensis_UCMB5036__.RAST.CDS.2038 | -
isohexadecanoyl-UDP-glucosyltransferase (diglucosyl) | Monoglucosyl-1,2 diisohexadecanoylglycerol + UDPglucose ⇌ Diglucosyl-1,2 diisohexadecanoylglycerol + H+ + UDP | cytosol | - | Bacillus_velezensis_UCMB5036__.RAST.CDS.2038 | -
isohexadecanoyl-lipoteichoic acid synthesis (n=24), linked, unsubstituted | 24 CDPglycerol + Diglucosyl-1,2 diisohexadecanoylglycerol ⇌ 24 CMP + 24 H+ + Isohexadecanoyllipoteichoic acid (n=24), linked, unsubstituted | cytosol | 2.7.8.12 | Bacillus_velezensis_UCMB5036__.RAST.CDS.3361 | -
Isohexadecanoyl-lipoteichoic acid synthesis n=24 unlinked D-alanine substituted | 24 D-alanine + 24 ATP + Isohexadecanoyllipoteichoic acid (n=24), linked, unsubstituted → 24 AMP + 24 H2O + Isohexadecanoyllipoteichoic acid (n=24), linked, D-alanine substituted + 24 Diphosphate | cytosol | - | Bacillus_velezensis_UCMB5036__.RAST.CDS.3662 | -
isohexadecanoyl-lipoteichoic acid synthesis (n=24), linked, N-acetylglucosamine substituted | Isohexadecanoyllipoteichoic acid (n=24), linked, unsubstituted + 24 UDP-N-acetyl-alpha-D-glucosamine(2-) ⇌ 24 H+ + Isohexadecanoyllipoteichoic acid (n=24), linked, N-acetyl-D-glucosamine + 24 UDP | cytosol | 2.7.8.- | Bacillus_velezensis_UCMB5036__.RAST.CDS.3344 | -
Myristoyl-UDP-glucosyltransferase monoglucosyl | 1,2-Diacyl-sn-glycerol (ditetradecanoyl, n-C14:0) + UDPglucose ⇌ H+ + Monoglucosyl-1,2 dimyristoylglycerol + UDP | cytosol | - | Bacillus_velezensis_UCMB5036__.RAST.CDS.2038 | -
Myristoyl-UDP-glucosyltransferase diglucosyl | Monoglucosyl-1,2 dimyristoylglycerol + UDPglucose ⇌ Diglucosyl-1,2 dimyristoylglycerol + H+ + UDP | cytosol | - | Bacillus_velezensis_UCMB5036__.RAST.CDS.2038 | -
myristoyl-lipoteichoic acid synthesis (n=24), linked, unsubstituted | 24 CDPglycerol + Diglucosyl-1,2 dimyristoylglycerol ⇌ 24 CMP + 24 H+ + Myristoyllipoteichoic acid (n=24), linked, unsubstituted | cytosol | 2.7.8.12 | Bacillus_velezensis_UCMB5036__.RAST.CDS.3361 | -
Myristoyl-lipoteichoic acid synthesis n=24 unlinked D-alanine substituted | 24 D-alanine + 24 ATP + Myristoyllipoteichoic acid (n=24), linked, unsubstituted → 24 AMP + 24 H2O + Myristoyllipoteichoic acid (n=24), linked, D-alanine substituted + 24 Diphosphate | cytosol | - | Bacillus_velezensis_UCMB5036__.RAST.CDS.3662 | -
myristoyl-lipoteichoic acid synthesis (n=24), linked, N-acetylglucosamine substituted | Myristoyllipoteichoic acid (n=24), linked, unsubstituted + 24 UDP-N-acetyl-alpha-D-glucosamine(2-) ⇌ 24 H+ + Myristoyllipoteichoic acid (n=24), linked, N-acetyl-D-glucosamine + 24 UDP | cytosol | 2.7.8.- | Bacillus_velezensis_UCMB5036__.RAST.CDS.3344 | -
phosphoglucosamine mutase | D-Glucosamine 1-phosphate ⇌ D-Glucosamine 6-phosphate | cytosol | 5.4.2.10 | Bacillus_velezensis_UCMB5036__.RAST.CDS.187 | -
Palmitoyl-UDP-glucosyltransferase monoglucosyl | 1,2-Diacyl-sn-glycerol (dihexadecanoyl, n-C16:0) + UDPglucose ⇌ H+ + Monoglucosyl-1,2 dipalmitoylglycerol + UDP | cytosol | - | Bacillus_velezensis_UCMB5036__.RAST.CDS.2038 | -
Palmitoyl-UDP-glucosyltransferase diglucosyl | Monoglucosyl-1,2 dipalmitoylglycerol + UDPglucose ⇌ Diglucosyl-1,2 dipalmitoylglycerol + H+ + UDP | cytosol | - | Bacillus_velezensis_UCMB5036__.RAST.CDS.2038 | -
palmitoyl-lipoteichoic acid synthesis (n=24), linked, unsubstituted | 24 CDPglycerol + Diglucosyl-1,2 dipalmitoylglycerol ⇌ 24 CMP + 24 H+ + Palmitoyllipoteichoic acid (n=24), linked, unsubstituted | cytosol | 2.7.8.12 | Bacillus_velezensis_UCMB5036__.RAST.CDS.3361 | -
Palmitoyl-lipoteichoic acid synthesis n=24 unlinked D-alanine substituted | 24 D-alanine + 24 ATP + Palmitoyllipoteichoic acid (n=24), linked, unsubstituted → 24 AMP + 24 H2O + Palmitoyllipoteichoic acid (n=24), linked, D-alanine substituted + 24 Diphosphate | cytosol | - | Bacillus_velezensis_UCMB5036__.RAST.CDS.3662 | -
palmitoyl-lipoteichoic acid synthesis (n=24), linked, N-acetylglucosamine substituted | Palmitoyllipoteichoic acid (n=24), linked, unsubstituted + 24 UDP-N-acetyl-alpha-D-glucosamine(2-) ⇌ 24 H+ + Palmitoyllipoteichoic acid (n=24), linked, N-acetyl-D-glucosamine + 24 UDP | cytosol | 2.7.8.- | Bacillus_velezensis_UCMB5036__.RAST.CDS.3344 | -
Stearoyl-glycerol-3-phosphate O-acyltransferase | Glycerol 3-phosphate + Stearoyl-CoA (n-C18:0CoA) → 1-octadecanoyl-sn-glycerol 3-phosphate + CoA | cytosol | - | Bacillus_velezensis_UCMB5036__.RAST.CDS.1580 and Bacillus_velezensis_UCMB5036__.RAST.CDS.1820 | -
Stearoyl-UDP-glucosyltransferase monoglucosyl | 1,2-Diacyl-sn-glycerol (dioctadecanoyl, n-C18:0) + UDPglucose → H+ + Monoglucosyl-1,2 distearoylglycerol + UDP | cytosol | - | Bacillus_velezensis_UCMB5036__.RAST.CDS.2038 | -
Stearoyl-UDP-glucosyltransferase diglucosyl | Monoglucosyl-1,2 distearoylglycerol + UDPglucose → Diglucosyl-1,2 distearoylglycerol + H+ + UDP | cytosol | - | Bacillus_velezensis_UCMB5036__.RAST.CDS.2038 | -
stearoyl-lipoteichoic acid synthesis (n=24), linked, unsubstituted | 24 CDPglycerol + Diglucosyl-1,2 distearoylglycerol ⇌ 24 CMP + 24 H+ + Stearoyllipoteichoic acid (n=24), linked, unsubstituted | cytosol | 2.7.8.12 | Bacillus_velezensis_UCMB5036__.RAST.CDS.3361 | -
Stearoyl-lipoteichoic acid synthesis n=24 unlinked D-alanine substituted | 24 D-alanine + 24 ATP + Stearoyllipoteichoic acid (n=24), linked, unsubstituted → 24 AMP + 24 H2O + 24 Diphosphate + Stearoyllipoteichoic acid (n=24), linked, D-alanine substituted | cytosol | - | Bacillus_velezensis_UCMB5036__.RAST.CDS.3662 | -
stearoyl-lipoteichoic acid synthesis (n=24), linked, N-acetylglucosamine substituted | Stearoyllipoteichoic acid (n=24), linked, unsubstituted + 24 UDP-N-acetyl-alpha-D-glucosamine(2-) ⇌ 24 H+ + Stearoyllipoteichoic acid (n=24), linked, N-acetyl-D-glucosamine + 24 UDP | cytosol | 2.7.8.- | Bacillus_velezensis_UCMB5036__.RAST.CDS.3344 | -
Tetradecanoyl-CoA(myristoyl)-glycerol-3-phosphate O-acyltransferase | Glycerol 3-phosphate + Tetradecanoyl-CoA (n-C14:0CoA) ⇌ 1-tetradecanoyl-sn-glycerol 3-phosphate + CoA | cytosol | - | Bacillus_velezensis_UCMB5036__.RAST.CDS.1820 and Bacillus_velezensis_UCMB5036__.RAST.CDS.1580 | -
dTDP-4-amino-4,6-dideoxy-D-glucose transaminase | dTDP-4-dehydro-6-deoxy-alpha-D-glucose(2-) + L-glutamate → 2-Oxoglutarate + dTDP-4-amino-4,6-dideoxy-D-galactose | cytosol | 2.6.1.59 | Bacillus_velezensis_UCMB5036__.RAST.CDS.3185 | -
anteisopentadecanoyl-lipoteichoic acid synthesis (n=24), linked, unsubstituted | 24 CDPglycerol + Diglucosyl-1,2 dianteisopentadecanoylglycerol ⇌ Anteisopentadecanoyllipoteichoic acid (n=24), linked, unsubstituted + 24 CMP + 24 H+ | cytosol | 2.7.8.12 | Bacillus_velezensis_UCMB5036__.RAST.CDS.3361 | -
Anteisopentadecanoyl-lipoteichoic acid synthesis n=24 unlinked D-alanine substituted | Anteisopentadecanoyllipoteichoic acid (n=24), linked, unsubstituted + 24 D-alanine + 24 ATP → Anteisopentadecanoyllipoteichoic acid (n=24), linked, D-alanine substituted + 24 AMP + 24 H2O + 24 Diphosphate | cytosol | - | Bacillus_velezensis_UCMB5036__.RAST.CDS.3662 | -
anteisopentadecanoyl-lipoteichoic acid synthesis (n=24), linked, N-acetylglucosamine substituted | Anteisopentadecanoyllipoteichoic acid (n=24), linked, unsubstituted + 24 UDP-N-acetyl-alpha-D-glucosamine(2-) ⇌ Anteisopentadecanoyllipoteichoic acid (n=24), linked, N-acetyl-D-glucosamine + 24 H+ + 24 UDP | cytosol | 2.7.8.- | Bacillus_velezensis_UCMB5036__.RAST.CDS.3344 | -
anteisoheptadecanoyl-lipoteichoic acid synthesis (n=24), linked, unsubstituted | 24 CDPglycerol + Diglucosyl-1,2 dianteisoheptadecanoylglycerol ⇌ Anteisoheptadecanoyllipoteichoic acid (n=24), linked, unsubstituted + 24 CMP + 24 H+ | cytosol | 2.7.8.12 | Bacillus_velezensis_UCMB5036__.RAST.CDS.3361 | -
Anteisoheptadecanoyl-lipoteichoic acid synthesis n=24 unlinked D-alanine substituted | Anteisoheptadecanoyllipoteichoic acid (n=24), linked, unsubstituted + 24 D-alanine + 24 ATP → Anteisoheptadecanoyllipoteichoic acid (n=24), linked, D-alanine substituted + 24 AMP + 24 H2O + 24 Diphosphate | cytosol | - | Bacillus_velezensis_UCMB5036__.RAST.CDS.3662 | -
anteisoheptadecanoyl-lipoteichoic acid synthesis (n=24), linked, N-acetylglucosamine substituted | Anteisoheptadecanoyllipoteichoic acid (n=24), linked, unsubstituted + 24 UDP-N-acetyl-alpha-D-glucosamine(2-) ⇌ Anteisoheptadecanoyllipoteichoic acid (n=24), linked, N-acetyl-D-glucosamine + 24 H+ + 24 UDP | cytosol | 2.7.8.- | Bacillus_velezensis_UCMB5036__.RAST.CDS.3344 | -
UDP-N-acetylenolpyruvoylglucosamine reductase | H+ + NADPH + UDP-N-acetyl-3-O-(1-carboxyvinyl)-D-glucosamine → NADP+ + UDP-N-acetylmuramate | cytosol | 1.1.1.158 | Bacillus_velezensis_UCMB5036__.RAST.CDS.1513 | -
UDP-N-acetylmuramoyl-L-alanine synthetase | L-alanine + ATP + UDP-N-acetylmuramate → ADP + H+ + phosphate + UDP-N-acetylmuramoyl-L-alanine | cytosol | 6.3.2.8 | Bacillus_velezensis_UCMB5036__.RAST.CDS.2769 | -
UDP-N-acetylmuramoyl-L-alanyl-D-glutamate synthetase | ATP + D-Glutamate + UDP-N-acetylmuramoyl-L-alanine → ADP + H+ + phosphate + UDP-N-acetylmuramoyl-L-alanyl-D-glutamate | cytosol | 6.3.2.9 | Bacillus_velezensis_UCMB5036__.RAST.CDS.1510 | -
UDP-N-acetylmuramoyl-L-alanyl-D-glutamyl-meso-2,6-diaminopimelate synthetase | meso-2,6-Diaminoheptanedioate + ATP + UDP-N-acetylmuramoyl-L-alanyl-D-glutamate → ADP + H+ + phosphate + UDP-N-acetylmuramoyl-L-alanyl-D-gamma-glutamyl-meso-2,6-diaminopimelate | cytosol | 6.3.2.13 | Bacillus_velezensis_UCMB5036__.RAST.CDS.1508 | -
UDP-N-acetylmuramoyl-L-alanyl-D-glutamyl-meso-2,6-diaminopimeloyl-D-alanyl-D-alanine synthetase | D-Alanyl-D-alanine + ATP + UDP-N-acetylmuramoyl-L-alanyl-D-gamma-glutamyl-meso-2,6-diaminopimelate → ADP + H+ + phosphate + UDP-N-acetylmuramoyl-L-alanyl-D-glutamyl-meso-2,6-diaminopimeloyl-D-alanyl-D-alanine | cytosol | 6.3.2.15 | - | -
Undecaprenyl diphosphate synthase | Farnesyl diphosphate + 8 Isopentenyl diphosphate → 8 Diphosphate + Undecaprenyl diphosphate | cytosol | 2.5.1.31 | Bacillus_velezensis_UCMB5036__.RAST.CDS.1646 | -

Genes: Bacillus_velezensis_UCMB5036__.RAST.CDS.3344, Bacillus_velezensis_UCMB5036__.RAST.CDS.3660, Bacillus_velezensis_UCMB5036__.RAST.CDS.3659, Bacillus_velezensis_UCMB5036__.RAST.CDS.3662, Bacillus_velezensis_UCMB5036__.RAST.CDS.3661, Bacillus_velezensis_UCMB5036__.RAST.CDS.3361, Bacillus_velezensis_UCMB5036__.RAST.CDS.3365, Bacillus_velezensis_UCMB5036__.RAST.CDS.53, Bacillus_velezensis_UCMB5036__.RAST.CDS.1746, Bacillus_velezensis_UCMB5036__.RAST.CDS.1820, Bacillus_velezensis_UCMB5036__.RAST.CDS.1580, Bacillus_velezensis_UCMB5036__.RAST.CDS.2038, Bacillus_velezensis_UCMB5036__.RAST.CDS.1509, Bacillus_velezensis_UCMB5036__.RAST.CDS.3556, Bacillus_velezensis_UCMB5036__.RAST.CDS.975, Bacillus_velezensis_UCMB5036__.RAST.CDS.2913, Bacillus_velezensis_UCMB5036__.RAST.CDS.2082, Bacillus_velezensis_UCMB5036__.RAST.CDS.187, Bacillus_velezensis_UCMB5036__.RAST.CDS.3185, Bacillus_velezensis_UCMB5036__.RAST.CDS.3360, Bacillus_velezensis_UCMB5036__.RAST.CDS.3359, Bacillus_velezensis_UCMB5036__.RAST.CDS.3351, Bacillus_velezensis_UCMB5036__.RAST.CDS.3346, Bacillus_velezensis_UCMB5036__.RAST.CDS.3345, Bacillus_velezensis_UCMB5036__.RAST.CDS.3347, Bacillus_velezensis_UCMB5036__.RAST.CDS.3348, Bacillus_velezensis_UCMB5036__.RAST.CDS.1508, Bacillus_velezensis_UCMB5036__.RAST.CDS.1512, Bacillus_velezensis_UCMB5036__.RAST.CDS.1510, Bacillus_velezensis_UCMB5036__.RAST.CDS.2769, Bacillus_velezensis_UCMB5036__.RAST.CDS.1513, Bacillus_velezensis_UCMB5036__.RAST.CDS.2876, Bacillus_velezensis_UCMB5036__.RAST.CDS.1646

Subsystem: Cell wall biosynthesis